AGORA2 Streptococcus mutans TCI 153: Sphingolipid metabolism
Organism: Streptococcus mutans TCI 153
3 reactions and 1 gene.

1. N-Acetyl-D-galactosaminyl-(N-acetylneuraminyl)-D-galactosyl-D-glucosylceramide Hydrolase (AGAGGCERH)
   N-Acetyl-D-galactosaminyl-1,4-beta-N-acetylneuraminyl-2,3-alpha-D- galactosyl-1,4-beta-D-glucosylceramide + H2O ⇌ N-acetylneuraminate + GA2  (cytosol)
   Genes: K7M_RS0104405

2. (N-Acetylneuraminyl)-D-galactosyl-D-glucosylceramide hydrolase (DGALGCH)
   beta-D-Galactosyl-1,4-beta-D-glucosylceramide + N-acetylneuraminate ⇌ alpha-N-acetylneuraminosyl-(2->3)-beta-D-galactosyl-(1->4)-beta-D-glucosylceramide(1-) + H2O  (cytosol)
   Genes: K7M_RS0104405

3. Sialidase, Cytosol (Neu2) (NEU21)
   N-acetylneuraminosyl-D-galactosyl-N-acetyl-D-galactosaminyl-(N-acetylneuraminosyl)-D-galactosyl-D-glucosylceramide dianion + H2O → N-acetylneuraminate + ganglioside GM1  (cytosol)
   Genes: K7M_RS0104405